AGORA2 Bacteroides sp 1 1 30, a genome-scale metabolic model of Bacteroides sp 1 1 30: subsystems with one or two reactions

- 4-nitrophenyl phosphate(2-) + H2O -> H+ + phosphate + 4-Hydroxynitrobenzene, p-Nitrophenol in the cytosol. 4-Nitrophenyl phosphate phosphohydrolase (EC 3.1.3.1, 3.1.3.2, 3.1.3.41), encoded by 457387.3.peg.1433 or 457387.3.peg.4535 or 457387.3.peg.4694.
Subsystem: Aminobenzoate degradation

- (R)-Acetoin + CoA + NAD+ <-> Acetaldehyde + Acetyl-CoA + H+ + NADH in the cytosol. acetoin dehydrogenase complex (EC 2.3.1.190), encoded by 457387.3.peg.3547 and 457387.3.peg.3549 and 457387.3.peg.3550.
- ATP + Butyrate <-> ADP + Butanoyl phosphate in the cytosol. Butyrate kinase, reversible (EC 2.7.2.7), encoded by 457387.3.peg.4384.
Subsystem: Butanoate metabolism

- L-cysteinylglycine + H2O -> L-cysteine + Glycine in the cytosol. Alanyl Aminopeptidase (Cys-Gly) (EC 3.4.11.1, 3.4.11.2, 3.4.11.23, 3.4.13.-, 3.4.13.18), encoded by (457387.3.peg.2005 and 457387.3.peg.3329) or (457387.3.peg.5125 and 457387.3.peg.5189).
Subsystem: Glutathione metabolism

- L-aspartate + H+ -> beta-alanine + CO2 in the cytosol. Aspartate 1-Decarboxylase (EC 4.1.1.11, 4.1.1.15), encoded by 457387.3.4997.peg.
Subsystem: Beta-alanine metabolism

- 2-Carboxy-2,5-dihydro-5-oxofuran-2-acetate + H+ -> 5-Oxo-4,5-dihydrofuran-2-acetate + CO2 in the cytosol. 4-carboxymuconolactone decarboxylase (EC 4.1.1.44), encoded by 457387.3.peg.3078 and 457387.3.peg.3079.
Subsystem: Benzoate degradation

- Dimethylallyl diphosphate + Isopentenyl diphosphate -> Geranyl diphosphate + Diphosphate in the cytosol. Dimethylallyltranstransferase (EC 2.5.1.1), encoded by 457387.3.peg.1231 or 457387.3.peg.1621.
- Geranyl diphosphate + Isopentenyl diphosphate -> Farnesyl diphosphate + Diphosphate in the cytosol. Geranyltranstransferase (EC 2.5.1.10), encoded by 457387.3.peg.1231 or 457387.3.peg.1621.
Subsystem: Cholesterol metabolism

- dTTP + D-Glucose 1-phosphate + H+ -> dTDP-glucose(2-) + Diphosphate in the cytosol. Glucose-1-Phosphate Thymidylyltransferase (EC 2.7.7.24), encoded by 457387.3.peg.1328.
- dTDP-glucose(2-) -> dTDP-4-dehydro-6-deoxy-alpha-D-glucose(2-) + H2O in the cytosol. DTDPglucose 4, 6-Dehydratase (EC 4.2.1.46), encoded by 457387.3.peg.1327 or 457387.3.peg.602.
Subsystem: Nucleotide sugar metabolism

- H2O + Lactulose -> D-Fructose + D-Galactose in the cytosol. B-galactosidase (Lactulose), encoded by 457387.3.2119_12.peg or 457387.3.2741_12.peg or 457387.3.345_12.peg.
Subsystem: Heparan sulfate degradation

- ATP + L-glutamate + tRNA (Glu) -> AMP + L-Glutamyl-tRNA(Glu) + Diphosphate in the cytosol. Glutamyl-tRNA synthetase (EC 6.1.1.17), encoded by 457387.3.peg.5083.
Subsystem: tRNA Charging

- GTP + H2O -> 7,8-dihydroneopterin 3-triphosphate(4-) + Formate + H+ in the cytosol. GTP Cyclohydrolase I (EC 3.5.4.16), encoded by 457387.3.1893_1.peg.
Subsystem: Tetrahydrobiopterin metabolism

- CO2 + H2O <-> H+ + Bicarbonate in the cytosol. Carboxylic Acid Dissociation (EC 4.2.1.1), encoded by 457387.3.peg.4327.
Subsystem: Miscellaneous

- Isopentenyl diphosphate <-> Dimethylallyl diphosphate in the cytosol. Isopentenyl-Diphosphate D-Isomerase (EC 5.3.3.2), encoded by 457387.3.peg.1955.
Subsystem: Squalene and cholesterol synthesis

- H2O + Diphosphate -> H+ + 2 phosphate in the cytosol. Inorganic Diphosphatase (EC 3.6.1.1), no gene assigned.
- H2O + triphosphate(5-) -> H+ + phosphate + Diphosphate in the cytosol. Inorganic Triphosphatase (EC 3.6.1.25), no gene assigned.
Subsystem: Oxidative phosphorylation

- NADP+ + Protein dithiol <-> H+ + NADPH + Protein disulfide in the cytosol. NADPH protein-disulfide oxidoreductase, encoded by 457387.3.peg.2919 or 457387.3.peg.512.
- H2O + Peptide-L-methionine + Oxidized thioredoxin <-> Peptide-L-methionine (R)-S-oxide + Reduced thioredoxin in the cytosol. Peptide-methionine thioredoxin-disulfide S-oxidoreductase, encoded by 457387.3.peg.4416.
Subsystem: Others

- ATP + Lipoate <-> lipoyl-AMP(1-) + Diphosphate in the cytosol. RE1944 (EC 2.3.1.65), encoded by 457387.3.peg.3548.
Subsystem: Lipoate metabolism

- ATP + GTP + H2O + sulfate -> 5-adenylyl sulfate(2-) + GDP + phosphate + Diphosphate in the cytosol. Sulfate adenyltransferase (EC 2.7.7.4), encoded by 457387.3.peg.3648 and 457387.3.peg.3649.
- H+ + NADPH + Oxidized thioredoxin <-> NADP+ + Reduced thioredoxin in the cytosol. Thioredoxin reductase (EC 1.8.1.9), encoded by 457387.3.peg.5024.
Subsystem: Sulfur metabolism

- 2-[(2R,5Z)-2-Carboxy-4-methylthiazol-5(2H)-ylidene]ethyl phosphate <-> 4-Methyl-5-[2-(phosphonooxy)ethyl]-1,3-thiazole-2-carboxylate in the cytosol. Thiazole tautomerase (TenI), encoded by 457387.3.3317_3.peg.
Subsystem: Zeatin biosynthesis